ecYeast7_proteomics (DD-DeCaF/model): Transport (part 17 of 27)
Organism: Saccharomyces cerevisiae S288C
4697 reactions and 133 genes.
The model file names no subsystems; reactions are grouped by the subsystem or pathway that their identifiers have in BiGG, VMH, KEGG or MetaCyc, so a group may be only a fragment of its pathway.

2517. r_3389No1
   2.81436e-07 prot_P38954 [cytoplasm] + mannosylinositol phosphorylceramide B (C26) [golgi] + 1-phosphatidyl-1D-myo-inositol (1-16:1, 2-16:1) [golgi membrane] → inositol phosphomannosylinositol phosphoceramide B (C26) [golgi] + diglyceride (1-16:1, 2-16:1) [golgi membrane]

2518. r_3391No1
   2.81436e-07 prot_P38954 [cytoplasm] + mannosylinositol phosphorylceramide B (C26) [golgi] + 1-phosphatidyl-1D-myo-inositol (1-18:1, 2-16:1) [golgi membrane] → inositol phosphomannosylinositol phosphoceramide B (C26) [golgi] + diglyceride (1-18:1, 2-16:1) [golgi membrane]

2519. r_3392No1
   2.81436e-07 prot_P38954 [cytoplasm] + mannosylinositol phosphorylceramide B (C26) [golgi] + 1-phosphatidyl-1D-myo-inositol (1-16:0, 2-18:1) [golgi membrane] → inositol phosphomannosylinositol phosphoceramide B (C26) [golgi] + diglyceride (1-16:0, 2-18:1) [golgi membrane]

2520. r_3393No1
   2.81436e-07 prot_P38954 [cytoplasm] + mannosylinositol phosphorylceramide B (C26) [golgi] + 1-phosphatidyl-1D-myo-inositol (1-16:1, 2-18:1) [golgi membrane] → inositol phosphomannosylinositol phosphoceramide B (C26) [golgi] + diglyceride (1-16:1, 2-18:1) [golgi membrane]

2521. r_3394No1
   2.81436e-07 prot_P38954 [cytoplasm] + mannosylinositol phosphorylceramide B (C26) [golgi] + 1-phosphatidyl-1D-myo-inositol (1-18:0, 2-18:1) [golgi membrane] → inositol phosphomannosylinositol phosphoceramide B (C26) [golgi] + diglyceride (1-18:0, 2-18:1) [golgi membrane]

2522. r_3395No1
   2.81436e-07 prot_P38954 [cytoplasm] + mannosylinositol phosphorylceramide B (C26) [golgi] + 1-phosphatidyl-1D-myo-inositol (1-18:1, 2-18:1) [golgi membrane] → inositol phosphomannosylinositol phosphoceramide B (C26) [golgi] + diglyceride (1-18:1, 2-18:1) [golgi membrane]

2523. r_0601No1
   6.31313e-08 prot_P40015 [cytoplasm] + H2O [endoplasmic reticulum] + mannosylinositol phosphorylceramide B (C26) [endoplasmic reticulum] → ceramide-2 (C26) [endoplasmic reticulum] + mannose-1D-myo-inositol 1-phosphate [endoplasmic reticulum]

2524. r_0752No2
   pmet_r_0752 [cytoplasm] + 3.91788e-06 prot_P33300 [cytoplasm] + 3.91788e-06 prot_P35206 [cytoplasm] → GDP [golgi] + mannosylinositol phosphorylceramide B (C26) [golgi]

2525. r_0651No1
   6.31313e-08 prot_P40015 [cytoplasm] + H2O [endoplasmic reticulum] + inositol-P-ceramide B (C26) [endoplasmic reticulum] → 1D-myo-inositol 1-phosphate [endoplasmic reticulum] + ceramide-2 (C26) [endoplasmic reticulum]

2526. r_3478No1
   2.81436e-07 prot_P36107 [cytoplasm] + 2.81436e-07 prot_Q06346 [cytoplasm] + ceramide-3 (C24) [golgi] + 1-phosphatidyl-1D-myo-inositol (1-18:0, 2-16:1) [golgi membrane] → inositol-P-ceramide C (C24) [golgi] + diglyceride (1-18:0, 2-16:1) [golgi membrane]

2527. IPC transport (r_1854)
   inositol-P-ceramide C (C24) [golgi] → inositol-P-ceramide C (C24) [endoplasmic reticulum]

2528. IPC transport (reversible) (r_1854_REV)
   inositol-P-ceramide C (C24) [endoplasmic reticulum] → inositol-P-ceramide C (C24) [golgi]

2529. arm_r_0753
   GDP-alpha-D-mannose [golgi] + inositol-P-ceramide C (C24) [golgi] → pmet_r_0753 [cytoplasm]

2530. r_0753No1
   pmet_r_0753 [cytoplasm] + 0.00298686 prot_P35206 [cytoplasm] + 0.00298686 prot_P38287 [cytoplasm] → GDP [golgi] + mannosylinositol phosphorylceramide C (C24) [golgi]

2531. MIPC transport (r_1940)
   mannosylinositol phosphorylceramide C (C24) [golgi] → mannosylinositol phosphorylceramide C (C24) [endoplasmic reticulum]

2532. MIPC transport (reversible) (r_1940_REV)
   mannosylinositol phosphorylceramide C (C24) [endoplasmic reticulum] → mannosylinositol phosphorylceramide C (C24) [golgi]

2533. r_3396No1
   2.81436e-07 prot_P38954 [cytoplasm] + mannosylinositol phosphorylceramide C (C24) [golgi] + 1-phosphatidyl-1D-myo-inositol (1-16:0, 2-16:1) [golgi membrane] → inositol phosphomannosylinositol phosphoceramide C (C24) [golgi] + diglyceride (1-16:0, 2-16:1) [golgi membrane]

2534. r_3397No1
   2.81436e-07 prot_P38954 [cytoplasm] + mannosylinositol phosphorylceramide C (C24) [golgi] + 1-phosphatidyl-1D-myo-inositol (1-16:1, 2-16:1) [golgi membrane] → inositol phosphomannosylinositol phosphoceramide C (C24) [golgi] + diglyceride (1-16:1, 2-16:1) [golgi membrane]

2535. r_3399No1
   2.81436e-07 prot_P38954 [cytoplasm] + mannosylinositol phosphorylceramide C (C24) [golgi] + 1-phosphatidyl-1D-myo-inositol (1-18:1, 2-16:1) [golgi membrane] → inositol phosphomannosylinositol phosphoceramide C (C24) [golgi] + diglyceride (1-18:1, 2-16:1) [golgi membrane]

2536. r_3400No1
   2.81436e-07 prot_P38954 [cytoplasm] + mannosylinositol phosphorylceramide C (C24) [golgi] + 1-phosphatidyl-1D-myo-inositol (1-16:0, 2-18:1) [golgi membrane] → inositol phosphomannosylinositol phosphoceramide C (C24) [golgi] + diglyceride (1-16:0, 2-18:1) [golgi membrane]

2537. r_3401No1
   2.81436e-07 prot_P38954 [cytoplasm] + mannosylinositol phosphorylceramide C (C24) [golgi] + 1-phosphatidyl-1D-myo-inositol (1-16:1, 2-18:1) [golgi membrane] → inositol phosphomannosylinositol phosphoceramide C (C24) [golgi] + diglyceride (1-16:1, 2-18:1) [golgi membrane]

2538. r_3402No1
   2.81436e-07 prot_P38954 [cytoplasm] + mannosylinositol phosphorylceramide C (C24) [golgi] + 1-phosphatidyl-1D-myo-inositol (1-18:0, 2-18:1) [golgi membrane] → inositol phosphomannosylinositol phosphoceramide C (C24) [golgi] + diglyceride (1-18:0, 2-18:1) [golgi membrane]

2539. r_3403No1
   2.81436e-07 prot_P38954 [cytoplasm] + mannosylinositol phosphorylceramide C (C24) [golgi] + 1-phosphatidyl-1D-myo-inositol (1-18:1, 2-18:1) [golgi membrane] → inositol phosphomannosylinositol phosphoceramide C (C24) [golgi] + diglyceride (1-18:1, 2-18:1) [golgi membrane]

2540. r_0602No1
   6.31313e-08 prot_P40015 [cytoplasm] + H2O [endoplasmic reticulum] + mannosylinositol phosphorylceramide C (C24) [endoplasmic reticulum] → ceramide-3 (C24) [endoplasmic reticulum] + mannose-1D-myo-inositol 1-phosphate [endoplasmic reticulum]

2541. r_0753No2
   pmet_r_0753 [cytoplasm] + 3.91788e-06 prot_P33300 [cytoplasm] + 3.91788e-06 prot_P35206 [cytoplasm] → GDP [golgi] + mannosylinositol phosphorylceramide C (C24) [golgi]

2542. r_0652No1
   6.31313e-08 prot_P40015 [cytoplasm] + H2O [endoplasmic reticulum] + inositol-P-ceramide C (C24) [endoplasmic reticulum] → 1D-myo-inositol 1-phosphate [endoplasmic reticulum] + ceramide-3 (C24) [endoplasmic reticulum]

2543. r_3486No1
   2.81436e-07 prot_P36107 [cytoplasm] + 2.81436e-07 prot_Q06346 [cytoplasm] + ceramide-3 (C26) [golgi] + 1-phosphatidyl-1D-myo-inositol (1-18:0, 2-16:1) [golgi membrane] → inositol-P-ceramide C (C26) [golgi] + diglyceride (1-18:0, 2-16:1) [golgi membrane]

2544. IPC transport (r_1859)
   inositol-P-ceramide C (C26) [golgi] → inositol-P-ceramide C (C26) [endoplasmic reticulum]

2545. IPC transport (reversible) (r_1859_REV)
   inositol-P-ceramide C (C26) [endoplasmic reticulum] → inositol-P-ceramide C (C26) [golgi]

2546. arm_r_0754
   GDP-alpha-D-mannose [golgi] + inositol-P-ceramide C (C26) [golgi] → pmet_r_0754 [cytoplasm]

2547. r_0754No1
   pmet_r_0754 [cytoplasm] + 0.00298686 prot_P35206 [cytoplasm] + 0.00298686 prot_P38287 [cytoplasm] → GDP [golgi] + mannosylinositol phosphorylceramide C (C26) [golgi]

2548. MIPC transport (r_1945)
   mannosylinositol phosphorylceramide C (C26) [golgi] → mannosylinositol phosphorylceramide C (C26) [endoplasmic reticulum]

2549. MIPC transport (reversible) (r_1945_REV)
   mannosylinositol phosphorylceramide C (C26) [endoplasmic reticulum] → mannosylinositol phosphorylceramide C (C26) [golgi]

2550. r_3404No1
   2.81436e-07 prot_P38954 [cytoplasm] + mannosylinositol phosphorylceramide C (C26) [golgi] + 1-phosphatidyl-1D-myo-inositol (1-16:0, 2-16:1) [golgi membrane] → inositol phosphomannosylinositol phosphoceramide C (C26) [golgi] + diglyceride (1-16:0, 2-16:1) [golgi membrane]

2551. r_3405No1
   2.81436e-07 prot_P38954 [cytoplasm] + mannosylinositol phosphorylceramide C (C26) [golgi] + 1-phosphatidyl-1D-myo-inositol (1-16:1, 2-16:1) [golgi membrane] → inositol phosphomannosylinositol phosphoceramide C (C26) [golgi] + diglyceride (1-16:1, 2-16:1) [golgi membrane]

2552. r_3407No1
   2.81436e-07 prot_P38954 [cytoplasm] + mannosylinositol phosphorylceramide C (C26) [golgi] + 1-phosphatidyl-1D-myo-inositol (1-18:1, 2-16:1) [golgi membrane] → inositol phosphomannosylinositol phosphoceramide C (C26) [golgi] + diglyceride (1-18:1, 2-16:1) [golgi membrane]

2553. r_3408No1
   2.81436e-07 prot_P38954 [cytoplasm] + mannosylinositol phosphorylceramide C (C26) [golgi] + 1-phosphatidyl-1D-myo-inositol (1-16:0, 2-18:1) [golgi membrane] → inositol phosphomannosylinositol phosphoceramide C (C26) [golgi] + diglyceride (1-16:0, 2-18:1) [golgi membrane]

2554. r_3409No1
   2.81436e-07 prot_P38954 [cytoplasm] + mannosylinositol phosphorylceramide C (C26) [golgi] + 1-phosphatidyl-1D-myo-inositol (1-16:1, 2-18:1) [golgi membrane] → inositol phosphomannosylinositol phosphoceramide C (C26) [golgi] + diglyceride (1-16:1, 2-18:1) [golgi membrane]

2555. r_3410No1
   2.81436e-07 prot_P38954 [cytoplasm] + mannosylinositol phosphorylceramide C (C26) [golgi] + 1-phosphatidyl-1D-myo-inositol (1-18:0, 2-18:1) [golgi membrane] → inositol phosphomannosylinositol phosphoceramide C (C26) [golgi] + diglyceride (1-18:0, 2-18:1) [golgi membrane]

2556. r_3411No1
   2.81436e-07 prot_P38954 [cytoplasm] + mannosylinositol phosphorylceramide C (C26) [golgi] + 1-phosphatidyl-1D-myo-inositol (1-18:1, 2-18:1) [golgi membrane] → inositol phosphomannosylinositol phosphoceramide C (C26) [golgi] + diglyceride (1-18:1, 2-18:1) [golgi membrane]

2557. r_0603No1
   6.31313e-08 prot_P40015 [cytoplasm] + H2O [endoplasmic reticulum] + mannosylinositol phosphorylceramide C (C26) [endoplasmic reticulum] → ceramide-3 (C26) [endoplasmic reticulum] + mannose-1D-myo-inositol 1-phosphate [endoplasmic reticulum]

2558. r_0754No2
   pmet_r_0754 [cytoplasm] + 3.91788e-06 prot_P33300 [cytoplasm] + 3.91788e-06 prot_P35206 [cytoplasm] → GDP [golgi] + mannosylinositol phosphorylceramide C (C26) [golgi]

2559. r_0653No1
   6.31313e-08 prot_P40015 [cytoplasm] + H2O [endoplasmic reticulum] + inositol-P-ceramide C (C26) [endoplasmic reticulum] → 1D-myo-inositol 1-phosphate [endoplasmic reticulum] + ceramide-3 (C26) [endoplasmic reticulum]

2560. r_3494No1
   2.81436e-07 prot_P36107 [cytoplasm] + 2.81436e-07 prot_Q06346 [cytoplasm] + ceramide-4 (C24) [golgi] + 1-phosphatidyl-1D-myo-inositol (1-18:0, 2-16:1) [golgi membrane] → inositol-P-ceramide D (C24) [golgi] + diglyceride (1-18:0, 2-16:1) [golgi membrane]

2561. r_3502No1
   2.81436e-07 prot_P36107 [cytoplasm] + 2.81436e-07 prot_Q06346 [cytoplasm] + ceramide-4 (C26) [golgi] + 1-phosphatidyl-1D-myo-inositol (1-18:0, 2-16:1) [golgi membrane] → inositol-P-ceramide D (C26) [golgi] + diglyceride (1-18:0, 2-16:1) [golgi membrane]

2562. r_3130No1
   3.33467e-07 prot_P32368 [cytoplasm] + H2O [endoplasmic reticulum membrane] + 1-phosphatidyl-1D-myo-inositol 3-phosphate (1-18:0, 2-16:1) [endoplasmic reticulum membrane] → phosphate [endoplasmic reticulum membrane] + 1-phosphatidyl-1D-myo-inositol (1-18:0, 2-16:1) [endoplasmic reticulum membrane]

2563. r_2434_REVNo1
   3.1141e-05 prot_P38221 [cytoplasm] + diphosphate [endoplasmic reticulum membrane] + CDP-diacylglycerol (1-18:0, 2-16:1) [endoplasmic reticulum membrane] → H+ [endoplasmic reticulum membrane] + phosphatidate (1-18:0, 2-16:1) [endoplasmic reticulum membrane] + CTP [endoplasmic reticulum membrane]

2564. CTP transport, cytoplasm-ER membrane (reversible) (r_3538_REV)
   CTP [endoplasmic reticulum membrane] → CTP [cytoplasm]

2565. CTP transport (r_1130)
   CMP [mitochondrion] + CTP [cytoplasm] + H+ [cytoplasm] → CMP [cytoplasm] + CTP [mitochondrion] + H+ [mitochondrion]
   Genes: RIM2

2566. CTP transport, mitochondrion-mitochondrial membrane (r_3960)
   CTP [mitochondrion] → CTP [mitochondrial membrane]

2567. CTP transport, mitochondrion-mitochondrial membrane (reversible) (r_3960_REV)
   CTP [mitochondrial membrane] → CTP [mitochondrion]

2568. r_2440No1
   3.1141e-05 prot_P38221 [cytoplasm] + phosphatidate (1-16:0, 2-16:1) [mitochondrial membrane] + CTP [mitochondrial membrane] + H+ [mitochondrial membrane] → diphosphate [mitochondrial membrane] + CDP-diacylglycerol (1-16:0, 2-16:1) [mitochondrial membrane]

2569. r_2536No1
   5.21159e-05 prot_P25578 [cytoplasm] + CDP-diacylglycerol (1-16:0, 2-16:1) [mitochondrial membrane] + glycerol 3-phosphate [mitochondrial membrane] → H+ [mitochondrial membrane] + CMP [mitochondrial membrane] + 3-(3-sn-phosphatidyl)-sn-glycerol 1-phosphate (1-16:0, 2-16:1) [mitochondrial membrane]

2570. r_2542No1
   3.33467e-07 prot_P38812 [cytoplasm] + 3-(3-sn-phosphatidyl)-sn-glycerol 1-phosphate (1-16:0, 2-16:1) [mitochondrial membrane] + H2O [mitochondrial membrane] → phosphatidylglycerol (1-16:0, 2-16:1) [mitochondrial membrane] + phosphate [mitochondrial membrane]

2571. r_2548No1
   5.21159e-05 prot_Q07560 [cytoplasm] + CDP-diacylglycerol (1-16:0, 2-16:1) [mitochondrial membrane] + phosphatidylglycerol (1-16:0, 2-16:1) [mitochondrial membrane] → H+ [mitochondrial membrane] + CMP [mitochondrial membrane] + cardiolipin (1-16:0, 2-16:1, 3-16:0, 4-16:1) [mitochondrial membrane]

2572. r_2584No1
   1.72533e-06 prot_P53264 [cytoplasm] + H2O [mitochondrial membrane] + cardiolipin (1-16:0, 2-16:1, 3-16:0, 4-16:1) [mitochondrial membrane] → H+ [mitochondrial membrane] + monolysocardiolipin (2-16:1, 3-16:0, 4-16:1) [mitochondrial membrane] + palmitate [mitochondrial membrane]

2573. r_2602No1
   1.72533e-06 prot_P53264 [cytoplasm] + H2O [mitochondrial membrane] + cardiolipin (1-16:0, 2-16:1, 3-16:0, 4-16:1) [mitochondrial membrane] → H+ [mitochondrial membrane] + palmitate [mitochondrial membrane] + monolysocardiolipin (1-16:0, 2-16:1, 4-16:1) [mitochondrial membrane]

2574. r_2554No1
   5.21159e-05 prot_Q07560 [cytoplasm] + CDP-diacylglycerol (1-16:1, 2-16:1) [mitochondrial membrane] + phosphatidylglycerol (1-16:0, 2-16:1) [mitochondrial membrane] → H+ [mitochondrial membrane] + CMP [mitochondrial membrane] + cardiolipin (1-16:1, 2-16:1, 3-16:0, 4-16:1) [mitochondrial membrane]

2575. r_2560No1
   5.21159e-05 prot_Q07560 [cytoplasm] + CDP-diacylglycerol (1-18:0, 2-16:1) [mitochondrial membrane] + phosphatidylglycerol (1-16:0, 2-16:1) [mitochondrial membrane] → H+ [mitochondrial membrane] + CMP [mitochondrial membrane] + cardiolipin (1-18:0, 2-16:1, 3-16:0, 4-16:1) [mitochondrial membrane]

2576. r_2590No1
   1.72533e-06 prot_P53264 [cytoplasm] + H2O [mitochondrial membrane] + cardiolipin (1-18:0, 2-16:1, 3-16:0, 4-16:1) [mitochondrial membrane] → H+ [mitochondrial membrane] + monolysocardiolipin (2-16:1, 3-16:0, 4-16:1) [mitochondrial membrane] + stearate [mitochondrial membrane]

2577. r_2608No1
   1.72533e-06 prot_P53264 [cytoplasm] + H2O [mitochondrial membrane] + cardiolipin (1-18:0, 2-16:1, 3-16:0, 4-16:1) [mitochondrial membrane] → H+ [mitochondrial membrane] + palmitate [mitochondrial membrane] + monolysocardiolipin (1-18:0, 2-16:1, 4-16:1) [mitochondrial membrane]

2578. r_2566No1
   5.21159e-05 prot_Q07560 [cytoplasm] + CDP-diacylglycerol (1-18:1, 2-16:1) [mitochondrial membrane] + phosphatidylglycerol (1-16:0, 2-16:1) [mitochondrial membrane] → H+ [mitochondrial membrane] + CMP [mitochondrial membrane] + cardiolipin (1-18:1, 2-16:1, 3-16:0, 4-16:1) [mitochondrial membrane]

2579. r_2572No1
   5.21159e-05 prot_Q07560 [cytoplasm] + CDP-diacylglycerol (1-16:0, 2-18:1) [mitochondrial membrane] + phosphatidylglycerol (1-16:0, 2-16:1) [mitochondrial membrane] → H+ [mitochondrial membrane] + CMP [mitochondrial membrane] + cardiolipin (1-16:0, 2-18:1, 3-16:0, 4-16:1) [mitochondrial membrane]

2580. r_2596No1
   1.72533e-06 prot_P53264 [cytoplasm] + H2O [mitochondrial membrane] + cardiolipin (1-16:0, 2-18:1, 3-16:0, 4-16:1) [mitochondrial membrane] → H+ [mitochondrial membrane] + palmitate [mitochondrial membrane] + monolysocardiolipin (2-18:1, 3-16:0, 4-16:1) [mitochondrial membrane]

2581. r_2614No1
   1.72533e-06 prot_P53264 [cytoplasm] + H2O [mitochondrial membrane] + cardiolipin (1-16:0, 2-18:1, 3-16:0, 4-16:1) [mitochondrial membrane] → H+ [mitochondrial membrane] + palmitate [mitochondrial membrane] + monolysocardiolipin (1-16:0, 2-18:1, 4-16:1) [mitochondrial membrane]

2582. r_2578No1
   5.21159e-05 prot_Q07560 [cytoplasm] + CDP-diacylglycerol (1-16:1, 2-18:1) [mitochondrial membrane] + phosphatidylglycerol (1-16:0, 2-16:1) [mitochondrial membrane] → H+ [mitochondrial membrane] + CMP [mitochondrial membrane] + cardiolipin (1-16:1, 2-18:1, 3-16:0, 4-16:1) [mitochondrial membrane]

2583. r_3098No1
   6.31313e-08 prot_Q08959 [cytoplasm] + H2O [mitochondrial membrane] + phosphatidylglycerol (1-16:0, 2-16:1) [mitochondrial membrane] → H+ [mitochondrial membrane] + glycerol 3-phosphate [mitochondrial membrane] + diglyceride (1-16:0, 2-16:1) [mitochondrial membrane]

2584. glycerol 3-phosphate transport, mitochondrion-mitochondrial membrane (reversible) (r_3958_REV)
   glycerol 3-phosphate [mitochondrial membrane] → glycerol 3-phosphate [mitochondrion]

2585. glycerol 3-phosphate transport, mitochondrion-mitochondrial membrane (r_3958)
   glycerol 3-phosphate [mitochondrion] → glycerol 3-phosphate [mitochondrial membrane]

2586. r_2537No1
   5.21159e-05 prot_P25578 [cytoplasm] + CDP-diacylglycerol (1-16:1, 2-16:1) [mitochondrial membrane] + glycerol 3-phosphate [mitochondrial membrane] → H+ [mitochondrial membrane] + CMP [mitochondrial membrane] + 3-(3-sn-phosphatidyl)-sn-glycerol 1-phosphate (1-16:1, 2-16:1) [mitochondrial membrane]

2587. r_2543No1
   3.33467e-07 prot_P38812 [cytoplasm] + 3-(3-sn-phosphatidyl)-sn-glycerol 1-phosphate (1-16:1, 2-16:1) [mitochondrial membrane] + H2O [mitochondrial membrane] → phosphate [mitochondrial membrane] + phosphatidylglycerol (1-16:1, 2-16:1) [mitochondrial membrane]

2588. r_2549No1
   5.21159e-05 prot_Q07560 [cytoplasm] + CDP-diacylglycerol (1-16:0, 2-16:1) [mitochondrial membrane] + phosphatidylglycerol (1-16:1, 2-16:1) [mitochondrial membrane] → H+ [mitochondrial membrane] + CMP [mitochondrial membrane] + cardiolipin (1-16:0, 2-16:1, 3-16:1, 4-16:1) [mitochondrial membrane]

2589. r_2555No1
   5.21159e-05 prot_Q07560 [cytoplasm] + CDP-diacylglycerol (1-16:1, 2-16:1) [mitochondrial membrane] + phosphatidylglycerol (1-16:1, 2-16:1) [mitochondrial membrane] → H+ [mitochondrial membrane] + CMP [mitochondrial membrane] + cardiolipin (1-16:1, 2-16:1, 3-16:1, 4-16:1) [mitochondrial membrane]

2590. r_2561No1
   5.21159e-05 prot_Q07560 [cytoplasm] + CDP-diacylglycerol (1-18:0, 2-16:1) [mitochondrial membrane] + phosphatidylglycerol (1-16:1, 2-16:1) [mitochondrial membrane] → H+ [mitochondrial membrane] + CMP [mitochondrial membrane] + cardiolipin (1-18:0, 2-16:1, 3-16:1, 4-16:1) [mitochondrial membrane]

2591. r_2567No1
   5.21159e-05 prot_Q07560 [cytoplasm] + CDP-diacylglycerol (1-18:1, 2-16:1) [mitochondrial membrane] + phosphatidylglycerol (1-16:1, 2-16:1) [mitochondrial membrane] → H+ [mitochondrial membrane] + CMP [mitochondrial membrane] + cardiolipin (1-18:1, 2-16:1, 3-16:1, 4-16:1) [mitochondrial membrane]

2592. r_2573No1
   5.21159e-05 prot_Q07560 [cytoplasm] + CDP-diacylglycerol (1-16:0, 2-18:1) [mitochondrial membrane] + phosphatidylglycerol (1-16:1, 2-16:1) [mitochondrial membrane] → H+ [mitochondrial membrane] + CMP [mitochondrial membrane] + cardiolipin (1-16:0, 2-18:1, 3-16:1, 4-16:1) [mitochondrial membrane]

2593. r_2579No1
   5.21159e-05 prot_Q07560 [cytoplasm] + CDP-diacylglycerol (1-16:1, 2-18:1) [mitochondrial membrane] + phosphatidylglycerol (1-16:1, 2-16:1) [mitochondrial membrane] → H+ [mitochondrial membrane] + CMP [mitochondrial membrane] + cardiolipin (1-16:1, 2-18:1, 3-16:1, 4-16:1) [mitochondrial membrane]

2594. r_3099No1
   6.31313e-08 prot_Q08959 [cytoplasm] + H2O [mitochondrial membrane] + phosphatidylglycerol (1-16:1, 2-16:1) [mitochondrial membrane] → H+ [mitochondrial membrane] + glycerol 3-phosphate [mitochondrial membrane] + diglyceride (1-16:1, 2-16:1) [mitochondrial membrane]

2595. r_2538No1
   5.21159e-05 prot_P25578 [cytoplasm] + CDP-diacylglycerol (1-18:0, 2-16:1) [mitochondrial membrane] + glycerol 3-phosphate [mitochondrial membrane] → H+ [mitochondrial membrane] + CMP [mitochondrial membrane] + 3-(3-sn-phosphatidyl)-sn-glycerol 1-phosphate (1-18:0, 2-16:1) [mitochondrial membrane]

2596. r_2544No1
   3.33467e-07 prot_P38812 [cytoplasm] + 3-(3-sn-phosphatidyl)-sn-glycerol 1-phosphate (1-18:0, 2-16:1) [mitochondrial membrane] + H2O [mitochondrial membrane] → phosphate [mitochondrial membrane] + phosphatidylglycerol (1-18:0, 2-16:1) [mitochondrial membrane]

2597. r_2550No1
   5.21159e-05 prot_Q07560 [cytoplasm] + CDP-diacylglycerol (1-16:0, 2-16:1) [mitochondrial membrane] + phosphatidylglycerol (1-18:0, 2-16:1) [mitochondrial membrane] → H+ [mitochondrial membrane] + CMP [mitochondrial membrane] + cardiolipin (1-16:0, 2-16:1, 3-18:0, 4-16:1) [mitochondrial membrane]

2598. r_2586No1
   1.72533e-06 prot_P53264 [cytoplasm] + H2O [mitochondrial membrane] + cardiolipin (1-16:0, 2-16:1, 3-18:0, 4-16:1) [mitochondrial membrane] → H+ [mitochondrial membrane] + palmitate [mitochondrial membrane] + monolysocardiolipin (2-16:1, 3-18:0, 4-16:1) [mitochondrial membrane]

2599. r_2603No1
   1.72533e-06 prot_P53264 [cytoplasm] + H2O [mitochondrial membrane] + cardiolipin (1-16:0, 2-16:1, 3-18:0, 4-16:1) [mitochondrial membrane] → H+ [mitochondrial membrane] + stearate [mitochondrial membrane] + monolysocardiolipin (1-16:0, 2-16:1, 4-16:1) [mitochondrial membrane]

2600. r_2556No1
   5.21159e-05 prot_Q07560 [cytoplasm] + CDP-diacylglycerol (1-16:1, 2-16:1) [mitochondrial membrane] + phosphatidylglycerol (1-18:0, 2-16:1) [mitochondrial membrane] → H+ [mitochondrial membrane] + CMP [mitochondrial membrane] + cardiolipin (1-16:1, 2-16:1, 3-18:0, 4-16:1) [mitochondrial membrane]

2601. r_2562No1
   5.21159e-05 prot_Q07560 [cytoplasm] + CDP-diacylglycerol (1-18:0, 2-16:1) [mitochondrial membrane] + phosphatidylglycerol (1-18:0, 2-16:1) [mitochondrial membrane] → H+ [mitochondrial membrane] + CMP [mitochondrial membrane] + cardiolipin (1-18:0, 2-16:1, 3-18:0, 4-16:1) [mitochondrial membrane]

2602. r_2592No1
   1.72533e-06 prot_P53264 [cytoplasm] + H2O [mitochondrial membrane] + cardiolipin (1-18:0, 2-16:1, 3-18:0, 4-16:1) [mitochondrial membrane] → H+ [mitochondrial membrane] + monolysocardiolipin (2-16:1, 3-18:0, 4-16:1) [mitochondrial membrane] + stearate [mitochondrial membrane]

2603. r_2609No1
   1.72533e-06 prot_P53264 [cytoplasm] + H2O [mitochondrial membrane] + cardiolipin (1-18:0, 2-16:1, 3-18:0, 4-16:1) [mitochondrial membrane] → H+ [mitochondrial membrane] + stearate [mitochondrial membrane] + monolysocardiolipin (1-18:0, 2-16:1, 4-16:1) [mitochondrial membrane]

2604. r_2568No1
   5.21159e-05 prot_Q07560 [cytoplasm] + CDP-diacylglycerol (1-18:1, 2-16:1) [mitochondrial membrane] + phosphatidylglycerol (1-18:0, 2-16:1) [mitochondrial membrane] → H+ [mitochondrial membrane] + CMP [mitochondrial membrane] + cardiolipin (1-18:1, 2-16:1, 3-18:0, 4-16:1) [mitochondrial membrane]

2605. r_2574No1
   5.21159e-05 prot_Q07560 [cytoplasm] + CDP-diacylglycerol (1-16:0, 2-18:1) [mitochondrial membrane] + phosphatidylglycerol (1-18:0, 2-16:1) [mitochondrial membrane] → H+ [mitochondrial membrane] + CMP [mitochondrial membrane] + cardiolipin (1-16:0, 2-18:1, 3-18:0, 4-16:1) [mitochondrial membrane]

2606. r_2598No1
   1.72533e-06 prot_P53264 [cytoplasm] + H2O [mitochondrial membrane] + cardiolipin (1-16:0, 2-18:1, 3-18:0, 4-16:1) [mitochondrial membrane] → H+ [mitochondrial membrane] + palmitate [mitochondrial membrane] + monolysocardiolipin (2-18:1, 3-18:0, 4-16:1) [mitochondrial membrane]

2607. r_2615No1
   1.72533e-06 prot_P53264 [cytoplasm] + H2O [mitochondrial membrane] + cardiolipin (1-16:0, 2-18:1, 3-18:0, 4-16:1) [mitochondrial membrane] → H+ [mitochondrial membrane] + stearate [mitochondrial membrane] + monolysocardiolipin (1-16:0, 2-18:1, 4-16:1) [mitochondrial membrane]

2608. r_2580No1
   5.21159e-05 prot_Q07560 [cytoplasm] + CDP-diacylglycerol (1-16:1, 2-18:1) [mitochondrial membrane] + phosphatidylglycerol (1-18:0, 2-16:1) [mitochondrial membrane] → H+ [mitochondrial membrane] + CMP [mitochondrial membrane] + cardiolipin (1-16:1, 2-18:1, 3-18:0, 4-16:1) [mitochondrial membrane]

2609. r_3100No1
   6.31313e-08 prot_Q08959 [cytoplasm] + H2O [mitochondrial membrane] + phosphatidylglycerol (1-18:0, 2-16:1) [mitochondrial membrane] → H+ [mitochondrial membrane] + glycerol 3-phosphate [mitochondrial membrane] + diglyceride (1-18:0, 2-16:1) [mitochondrial membrane]

2610. r_2539No1
   5.21159e-05 prot_P25578 [cytoplasm] + CDP-diacylglycerol (1-18:1, 2-16:1) [mitochondrial membrane] + glycerol 3-phosphate [mitochondrial membrane] → H+ [mitochondrial membrane] + CMP [mitochondrial membrane] + 3-(3-sn-phosphatidyl)-sn-glycerol 1-phosphate (1-18:1, 2-16:1) [mitochondrial membrane]

2611. r_2545No1
   3.33467e-07 prot_P38812 [cytoplasm] + 3-(3-sn-phosphatidyl)-sn-glycerol 1-phosphate (1-18:1, 2-16:1) [mitochondrial membrane] + H2O [mitochondrial membrane] → phosphate [mitochondrial membrane] + phosphatidylglycerol (1-18:1, 2-16:1) [mitochondrial membrane]

2612. r_2551No1
   5.21159e-05 prot_Q07560 [cytoplasm] + CDP-diacylglycerol (1-16:0, 2-16:1) [mitochondrial membrane] + phosphatidylglycerol (1-18:1, 2-16:1) [mitochondrial membrane] → H+ [mitochondrial membrane] + CMP [mitochondrial membrane] + cardiolipin (1-16:0, 2-16:1, 3-18:1, 4-16:1) [mitochondrial membrane]

2613. r_2557No1
   5.21159e-05 prot_Q07560 [cytoplasm] + CDP-diacylglycerol (1-16:1, 2-16:1) [mitochondrial membrane] + phosphatidylglycerol (1-18:1, 2-16:1) [mitochondrial membrane] → H+ [mitochondrial membrane] + CMP [mitochondrial membrane] + cardiolipin (1-16:1, 2-16:1, 3-18:1, 4-16:1) [mitochondrial membrane]

2614. r_2563No1
   5.21159e-05 prot_Q07560 [cytoplasm] + CDP-diacylglycerol (1-18:0, 2-16:1) [mitochondrial membrane] + phosphatidylglycerol (1-18:1, 2-16:1) [mitochondrial membrane] → H+ [mitochondrial membrane] + CMP [mitochondrial membrane] + cardiolipin (1-18:0, 2-16:1, 3-18:1, 4-16:1) [mitochondrial membrane]

2615. r_2569No1
   5.21159e-05 prot_Q07560 [cytoplasm] + CDP-diacylglycerol (1-18:1, 2-16:1) [mitochondrial membrane] + phosphatidylglycerol (1-18:1, 2-16:1) [mitochondrial membrane] → H+ [mitochondrial membrane] + CMP [mitochondrial membrane] + cardiolipin (1-18:1, 2-16:1, 3-18:1, 4-16:1) [mitochondrial membrane]

2616. r_2575No1
   5.21159e-05 prot_Q07560 [cytoplasm] + CDP-diacylglycerol (1-16:0, 2-18:1) [mitochondrial membrane] + phosphatidylglycerol (1-18:1, 2-16:1) [mitochondrial membrane] → H+ [mitochondrial membrane] + CMP [mitochondrial membrane] + cardiolipin (1-16:0, 2-18:1, 3-18:1, 4-16:1) [mitochondrial membrane]

2617. r_2581No1
   5.21159e-05 prot_Q07560 [cytoplasm] + CDP-diacylglycerol (1-16:1, 2-18:1) [mitochondrial membrane] + phosphatidylglycerol (1-18:1, 2-16:1) [mitochondrial membrane] → H+ [mitochondrial membrane] + CMP [mitochondrial membrane] + cardiolipin (1-16:1, 2-18:1, 3-18:1, 4-16:1) [mitochondrial membrane]

2618. r_3101No1
   6.31313e-08 prot_Q08959 [cytoplasm] + H2O [mitochondrial membrane] + phosphatidylglycerol (1-18:1, 2-16:1) [mitochondrial membrane] → H+ [mitochondrial membrane] + glycerol 3-phosphate [mitochondrial membrane] + diglyceride (1-18:1, 2-16:1) [mitochondrial membrane]

2619. r_2540No1
   5.21159e-05 prot_P25578 [cytoplasm] + CDP-diacylglycerol (1-16:0, 2-18:1) [mitochondrial membrane] + glycerol 3-phosphate [mitochondrial membrane] → H+ [mitochondrial membrane] + CMP [mitochondrial membrane] + 3-(3-sn-phosphatidyl)-sn-glycerol 1-phosphate (1-16:0, 2-18:1) [mitochondrial membrane]

2620. r_2546No1
   3.33467e-07 prot_P38812 [cytoplasm] + 3-(3-sn-phosphatidyl)-sn-glycerol 1-phosphate (1-16:0, 2-18:1) [mitochondrial membrane] + H2O [mitochondrial membrane] → phosphate [mitochondrial membrane] + phosphatidylglycerol (1-16:0, 2-18:1) [mitochondrial membrane]

2621. r_2552No1
   5.21159e-05 prot_Q07560 [cytoplasm] + CDP-diacylglycerol (1-16:0, 2-16:1) [mitochondrial membrane] + phosphatidylglycerol (1-16:0, 2-18:1) [mitochondrial membrane] → H+ [mitochondrial membrane] + CMP [mitochondrial membrane] + cardiolipin (1-16:0, 2-16:1, 3-16:0, 4-18:1) [mitochondrial membrane]

2622. r_2588No1
   1.72533e-06 prot_P53264 [cytoplasm] + H2O [mitochondrial membrane] + cardiolipin (1-16:0, 2-16:1, 3-16:0, 4-18:1) [mitochondrial membrane] → H+ [mitochondrial membrane] + palmitate [mitochondrial membrane] + monolysocardiolipin (2-16:1, 3-16:0, 4-18:1) [mitochondrial membrane]

2623. r_2604No1
   1.72533e-06 prot_P53264 [cytoplasm] + H2O [mitochondrial membrane] + cardiolipin (1-16:0, 2-16:1, 3-16:0, 4-18:1) [mitochondrial membrane] → H+ [mitochondrial membrane] + palmitate [mitochondrial membrane] + monolysocardiolipin (1-16:0, 2-16:1, 4-18:1) [mitochondrial membrane]

2624. r_2558No1
   5.21159e-05 prot_Q07560 [cytoplasm] + CDP-diacylglycerol (1-16:1, 2-16:1) [mitochondrial membrane] + phosphatidylglycerol (1-16:0, 2-18:1) [mitochondrial membrane] → H+ [mitochondrial membrane] + CMP [mitochondrial membrane] + cardiolipin (1-16:1, 2-16:1, 3-16:0, 4-18:1) [mitochondrial membrane]

2625. r_2564No1
   5.21159e-05 prot_Q07560 [cytoplasm] + CDP-diacylglycerol (1-18:0, 2-16:1) [mitochondrial membrane] + phosphatidylglycerol (1-16:0, 2-18:1) [mitochondrial membrane] → H+ [mitochondrial membrane] + CMP [mitochondrial membrane] + cardiolipin (1-18:0, 2-16:1, 3-16:0, 4-18:1) [mitochondrial membrane]

2626. r_2594No1
   1.72533e-06 prot_P53264 [cytoplasm] + H2O [mitochondrial membrane] + cardiolipin (1-18:0, 2-16:1, 3-16:0, 4-18:1) [mitochondrial membrane] → H+ [mitochondrial membrane] + monolysocardiolipin (2-16:1, 3-16:0, 4-18:1) [mitochondrial membrane] + stearate [mitochondrial membrane]

2627. r_2610No1
   1.72533e-06 prot_P53264 [cytoplasm] + H2O [mitochondrial membrane] + cardiolipin (1-18:0, 2-16:1, 3-16:0, 4-18:1) [mitochondrial membrane] → H+ [mitochondrial membrane] + palmitate [mitochondrial membrane] + monolysocardiolipin (1-18:0, 2-16:1, 4-18:1) [mitochondrial membrane]

2628. r_2570No1
   5.21159e-05 prot_Q07560 [cytoplasm] + CDP-diacylglycerol (1-18:1, 2-16:1) [mitochondrial membrane] + phosphatidylglycerol (1-16:0, 2-18:1) [mitochondrial membrane] → H+ [mitochondrial membrane] + CMP [mitochondrial membrane] + cardiolipin (1-18:1, 2-16:1, 3-16:0, 4-18:1) [mitochondrial membrane]

2629. r_2576No1
   5.21159e-05 prot_Q07560 [cytoplasm] + CDP-diacylglycerol (1-16:0, 2-18:1) [mitochondrial membrane] + phosphatidylglycerol (1-16:0, 2-18:1) [mitochondrial membrane] → H+ [mitochondrial membrane] + CMP [mitochondrial membrane] + cardiolipin (1-16:0, 2-18:1, 3-16:0, 4-18:1) [mitochondrial membrane]

2630. r_2600No1
   1.72533e-06 prot_P53264 [cytoplasm] + H2O [mitochondrial membrane] + cardiolipin (1-16:0, 2-18:1, 3-16:0, 4-18:1) [mitochondrial membrane] → H+ [mitochondrial membrane] + palmitate [mitochondrial membrane] + monolysocardiolipin (2-18:1, 3-16:0, 4-18:1) [mitochondrial membrane]

2631. r_2616No1
   1.72533e-06 prot_P53264 [cytoplasm] + H2O [mitochondrial membrane] + cardiolipin (1-16:0, 2-18:1, 3-16:0, 4-18:1) [mitochondrial membrane] → H+ [mitochondrial membrane] + palmitate [mitochondrial membrane] + monolysocardiolipin (1-16:0, 2-18:1, 4-18:1) [mitochondrial membrane]

2632. r_2582No1
   5.21159e-05 prot_Q07560 [cytoplasm] + CDP-diacylglycerol (1-16:1, 2-18:1) [mitochondrial membrane] + phosphatidylglycerol (1-16:0, 2-18:1) [mitochondrial membrane] → H+ [mitochondrial membrane] + CMP [mitochondrial membrane] + cardiolipin (1-16:1, 2-18:1, 3-16:0, 4-18:1) [mitochondrial membrane]

2633. r_3102No1
   6.31313e-08 prot_Q08959 [cytoplasm] + H2O [mitochondrial membrane] + phosphatidylglycerol (1-16:0, 2-18:1) [mitochondrial membrane] → H+ [mitochondrial membrane] + glycerol 3-phosphate [mitochondrial membrane] + diglyceride (1-16:0, 2-18:1) [mitochondrial membrane]

2634. r_2541No1
   5.21159e-05 prot_P25578 [cytoplasm] + CDP-diacylglycerol (1-16:1, 2-18:1) [mitochondrial membrane] + glycerol 3-phosphate [mitochondrial membrane] → H+ [mitochondrial membrane] + CMP [mitochondrial membrane] + 3-(3-sn-phosphatidyl)-sn-glycerol 1-phosphate (1-16:1, 2-18:1) [mitochondrial membrane]

2635. r_2547No1
   3.33467e-07 prot_P38812 [cytoplasm] + 3-(3-sn-phosphatidyl)-sn-glycerol 1-phosphate (1-16:1, 2-18:1) [mitochondrial membrane] + H2O [mitochondrial membrane] → phosphate [mitochondrial membrane] + phosphatidylglycerol (1-16:1, 2-18:1) [mitochondrial membrane]

2636. r_2553No1
   5.21159e-05 prot_Q07560 [cytoplasm] + CDP-diacylglycerol (1-16:0, 2-16:1) [mitochondrial membrane] + phosphatidylglycerol (1-16:1, 2-18:1) [mitochondrial membrane] → H+ [mitochondrial membrane] + CMP [mitochondrial membrane] + cardiolipin (1-16:0, 2-16:1, 3-16:1, 4-18:1) [mitochondrial membrane]

2637. r_2559No1
   5.21159e-05 prot_Q07560 [cytoplasm] + CDP-diacylglycerol (1-16:1, 2-16:1) [mitochondrial membrane] + phosphatidylglycerol (1-16:1, 2-18:1) [mitochondrial membrane] → H+ [mitochondrial membrane] + CMP [mitochondrial membrane] + cardiolipin (1-16:1, 2-16:1, 3-16:1, 4-18:1) [mitochondrial membrane]

2638. r_2565No1
   5.21159e-05 prot_Q07560 [cytoplasm] + CDP-diacylglycerol (1-18:0, 2-16:1) [mitochondrial membrane] + phosphatidylglycerol (1-16:1, 2-18:1) [mitochondrial membrane] → H+ [mitochondrial membrane] + CMP [mitochondrial membrane] + cardiolipin (1-18:0, 2-16:1, 3-16:1, 4-18:1) [mitochondrial membrane]

2639. r_2571No1
   5.21159e-05 prot_Q07560 [cytoplasm] + CDP-diacylglycerol (1-18:1, 2-16:1) [mitochondrial membrane] + phosphatidylglycerol (1-16:1, 2-18:1) [mitochondrial membrane] → H+ [mitochondrial membrane] + CMP [mitochondrial membrane] + cardiolipin (1-18:1, 2-16:1, 3-16:1, 4-18:1) [mitochondrial membrane]

2640. r_2577No1
   5.21159e-05 prot_Q07560 [cytoplasm] + CDP-diacylglycerol (1-16:0, 2-18:1) [mitochondrial membrane] + phosphatidylglycerol (1-16:1, 2-18:1) [mitochondrial membrane] → H+ [mitochondrial membrane] + CMP [mitochondrial membrane] + cardiolipin (1-16:0, 2-18:1, 3-16:1, 4-18:1) [mitochondrial membrane]

2641. r_2583No1
   5.21159e-05 prot_Q07560 [cytoplasm] + CDP-diacylglycerol (1-16:1, 2-18:1) [mitochondrial membrane] + phosphatidylglycerol (1-16:1, 2-18:1) [mitochondrial membrane] → H+ [mitochondrial membrane] + CMP [mitochondrial membrane] + cardiolipin (1-16:1, 2-18:1, 3-16:1, 4-18:1) [mitochondrial membrane]

2642. r_3103No1
   6.31313e-08 prot_Q08959 [cytoplasm] + H2O [mitochondrial membrane] + phosphatidylglycerol (1-16:1, 2-18:1) [mitochondrial membrane] → H+ [mitochondrial membrane] + glycerol 3-phosphate [mitochondrial membrane] + diglyceride (1-16:1, 2-18:1) [mitochondrial membrane]

2643. diglyceride (1-16:1, 2-18:1) transport, mitochondrial membrane-cytoplasm (r_3677)
   diglyceride (1-16:1, 2-18:1) [mitochondrial membrane] → diglyceride (1-16:1, 2-18:1) [cytoplasm]

2644. diglyceride (1-16:1, 2-18:1) transport, nucleus-cytoplasm (reversible) (r_3645_REV)
   diglyceride (1-16:1, 2-18:1) [cytoplasm] → diglyceride (1-16:1, 2-18:1) [nucleus]

2645. diglyceride (1-16:1, 2-18:1) transport, nucleus-cytoplasm (r_3645)
   diglyceride (1-16:1, 2-18:1) [nucleus] → diglyceride (1-16:1, 2-18:1) [cytoplasm]

2646. diglyceride (1-16:1, 2-18:1) transport, mitochondrial membrane-cytoplasm (reversible) (r_3677_REV)
   diglyceride (1-16:1, 2-18:1) [cytoplasm] → diglyceride (1-16:1, 2-18:1) [mitochondrial membrane]

2647. diglyceride (1-16:0, 2-18:1) transport, mitochondrial membrane-cytoplasm (r_3676)
   diglyceride (1-16:0, 2-18:1) [mitochondrial membrane] → diglyceride (1-16:0, 2-18:1) [cytoplasm]

2648. diglyceride (1-16:0, 2-18:1) transport, nucleus-cytoplasm (reversible) (r_3644_REV)
   diglyceride (1-16:0, 2-18:1) [cytoplasm] → diglyceride (1-16:0, 2-18:1) [nucleus]

2649. diglyceride (1-16:0, 2-18:1) transport, nucleus-cytoplasm (r_3644)
   diglyceride (1-16:0, 2-18:1) [nucleus] → diglyceride (1-16:0, 2-18:1) [cytoplasm]

2650. diglyceride (1-16:0, 2-18:1) transport, mitochondrial membrane-cytoplasm (reversible) (r_3676_REV)
   diglyceride (1-16:0, 2-18:1) [cytoplasm] → diglyceride (1-16:0, 2-18:1) [mitochondrial membrane]

2651. diglyceride (1-18:1, 2-16:1) transport, mitochondrial membrane-cytoplasm (r_3675)
   diglyceride (1-18:1, 2-16:1) [mitochondrial membrane] → diglyceride (1-18:1, 2-16:1) [cytoplasm]

2652. diglyceride (1-18:1, 2-16:1) transport, nucleus-cytoplasm (reversible) (r_3643_REV)
   diglyceride (1-18:1, 2-16:1) [cytoplasm] → diglyceride (1-18:1, 2-16:1) [nucleus]

2653. diglyceride (1-18:1, 2-16:1) transport, nucleus-cytoplasm (r_3643)
   diglyceride (1-18:1, 2-16:1) [nucleus] → diglyceride (1-18:1, 2-16:1) [cytoplasm]

2654. diglyceride (1-18:1, 2-16:1) transport, mitochondrial membrane-cytoplasm (reversible) (r_3675_REV)
   diglyceride (1-18:1, 2-16:1) [cytoplasm] → diglyceride (1-18:1, 2-16:1) [mitochondrial membrane]